E. coli iJR904 (bioasp/meneco-pp): Alanine and Aspartate Metabolism
Organism: an organism or community that the file does not name
6 reactions.
The model file names no subsystems; reactions are grouped by the subsystem or pathway that their identifiers have in BiGG, VMH, KEGG or MetaCyc, so a group may be only a fragment of its pathway.

- ala-L ⇌ ala-D in the cytosol. Alanine racemase (EC 5.1.1.1), no gene assigned.
- 2-Oxoglutarate + ala-L ⇌ Pyruvate + glu-L in the cytosol. L-alanine transaminase (EC 2.6.1.2), no gene assigned.
- 2-Oxoglutarate + asp-L ⇌ glu-L + Oxaloacetate in the cytosol. Aspartate transaminase (EC 2.6.1.1), no gene assigned.
- asp-L + ATP C10H12N5O13P3 + gln-L + H2O → H+ + glu-L + Diphosphate + asn-L + AMP C10H12N5O7P in the cytosol. Asparagine synthase (glutamine-hydrolysing) (EC 6.3.5.4), no gene assigned.
- asp-L + ATP C10H12N5O13P3 + Ammonium → H+ + Diphosphate + asn-L + AMP C10H12N5O7P in the cytosol. Asparagine synthetase (EC 6.3.1.1, 6.3.5.4), no gene assigned.
- asp-L → Ammonium + Fumarate in the cytosol. L-aspartase (EC 4.3.1.1), no gene assigned.